One subsystem of Vitis_vinifera_SEED_model (dengxiao01/model_contorl), a genome-scale metabolic model of Vitis vinifera: 11 reactions and 10 genes.
The model file names no subsystems; reactions are grouped by the subsystem or pathway that their identifiers have in BiGG, VMH, KEGG or MetaCyc, so a group may be only a fragment of its pathway.

reaction | equation | compartment | EC | gene rule | PMID
ATP thiamine diphosphotransferase | ATP + Thiamin -> AMP + TPP + H+ | cytosol_0 | 2.7.6.2 | GSVIVT01027984001 | -
ATP thiamine diphosphate phosphotransferase | ATP + TPP <-> ADP + Thiamin triphosphate | cytosol_0 | 2.7.4.15, 2.7.6.2 | unknown gene | -
Thiamin-triphosphate phosphohydrolase | H2O + Thiamin triphosphate -> Phosphate + TPP + H+ | cytosol_0 | 3.6.1.28 | unknown gene | -
thiamin monophosphate phosphohydrolase | Phosphate + Thiamin <-> H2O + Thiamine phosphate | cytosol_0 | 3.1.3.-, 3.1.3.100, 3.1.3.2 | unknown gene | -
thiamin monophosphate phosphohydrolase d0 | Phosphate + Thiamin <-> H2O + Thiamine phosphate | stroma_0 | 3.1.3.-, 3.1.3.100, 3.1.3.2 | unknown gene | -
ATP:4-amino-5-hydroxymethyl-2-methylpyrimidine 5-phosphotransferase | ATP + Toxopyrimidine -> ADP + H+ + 4-Amino-5-phosphomethyl-2-methylpyrimidine | stroma_0 | 2.7.1.49 | GSVIVT01023338001 | -
ATP:4-amino-2-methyl-5-phosphomethylpyrimidine phosphotransferase | ATP + H+ + 4-Amino-5-phosphomethyl-2-methylpyrimidine <-> ADP + 4-Amino-2-methyl-5-diphosphomethylpyrimidine | stroma_0 | 2.7.4.7 | GSVIVT01023338001 or GSVIVT01023338001 | -
2 methyl 4 amino 5 hydroxymethylpyrimidine diphosphate 4 methyl 5 2 phosphoethyl thiazole 2 methyl 4 aminopyridine 5 methenyltransferase d0 | 4-Methyl-5--2-phosphoethyl-thiazole + 4-Amino-2-methyl-5-diphosphomethylpyrimidine -> PPi + Thiamine phosphate | stroma_0 | 2.5.1.3 | GSVIVT01023338001 | -
thiC gene name d0 | S-Adenosyl-L-methionine + AIR <-> Formate + L-Methionine + 2 H+ + CO + 4-Amino-5-phosphomethyl-2-methylpyrimidine + 5'-Deoxyadenosine | stroma_0 | 4.1.99.17 | GSVIVT01024789001 | -
ATP:4-methyl-5-(2-hydroxyethyl)-thiazole 2-phosphotransferase | ATP + 4-Methyl-5--2-hydroxyethyl-thiazole -> ADP + H+ + 4-Methyl-5--2-phosphoethyl-thiazole | cytosol_0 | 2.7.1.50 | GSVIVT01029032001 | -
1-Deoxy-D-xylulose-5-phosphate pyruvate-lyase (carboxylating) | Pyruvate + H+ + Glyceraldehyde3-phosphate -> CO2 + 1-deoxy-D-xylulose5-phosphate | stroma_0 | 2.2.1.7 | GSVIVT01017832001 or GSVIVT01003955001 or GSVIVT01029109001 or GSVIVT01029169001 or GSVIVT01035799001 or GSVIVT01029112001 | -

Genes: GSVIVT01027984001, GSVIVT01023338001, GSVIVT01029032001, GSVIVT01017832001, GSVIVT01003955001, GSVIVT01029109001, GSVIVT01029169001, GSVIVT01035799001, GSVIVT01029112001, GSVIVT01024789001

Subsystem: Thiamine metabolism